NAD metabolism in Enterococcus faecalis TR197
Subsystem of AGORA2 Enterococcus faecalis TR197, a genome-scale metabolic model of Enterococcus faecalis TR197, version 2.01. It holds 11 reactions and 9 genes.

- ATP + NAD+ => ADP + H+ + NADP+ in the cytosol. NAD Kinase (EC 2.7.1.23), encoded by WOK_RS16995. Rhea 18632; KEGG R00104; MetaNetX MNXR101882.
- dTTP + NAD+ => dTDP + H+ + NADP+ in the cytosol. NAD kinase (dTTP) (EC 2.7.1.23), encoded by WOK_RS16995. MetaNetX MNXR94325.
- Hydrogen peroxide + H+ + NADH => 2 H2O + NAD+ in the cytosol. NADH peroxidase, encoded by WOK_RS14770.
- phosphate + N-Ribosylnicotinamide <=> H+ + Nicotinamide + alpha-D-Ribose 1-phosphate in the cytosol. Purine-Nucleoside Phosphorylase (EC 2.4.2.-, 2.4.2.1), encoded by (WOK_RS05265 or WOK_RS05260) or WOK_RS05260. KEGG R02294; MetaNetX MNXR103048.
- H2O + Nicotinamide => Nicotinate + Ammonium in the cytosol. nicotinamidase (EC 3.5.1.19), encoded by WOK_RS20265. MetaNetX MNXR83458.
- H+ + Nicotinate + 5-Phospho-alpha-D-ribose 1-diphosphate => Nicotinate D-ribonucleotide + Diphosphate in the cytosol. NAPRTase (EC 2.4.2.11), encoded by WOK_RS16800. MetaNetX MNXR101910.
- ATP + H+ + Nicotinate D-ribonucleotide => Deamino-NAD+ + Diphosphate in the cytosol. Nicotinate-Nucleotide Adenylyltransferase (EC 2.7.7.1, 2.7.7.18), encoded by 1169307.3.2810_4.peg. Rhea 22863; KEGG R03005; MetaNetX MNXR101978.
- ATP + Deamino-NAD+ + Ammonium => AMP + H+ + NAD+ + Diphosphate in the cytosol. NAD synthase (nh3) (EC 6.3.1.5, 6.3.5.1), encoded by 1169307.3.2510.peg. Rhea 21191; KEGG R00189; MetaNetX MNXR101897.
- 5,6-Dimethylbenzimidazole + Nicotinate D-ribonucleotide => N1-(5-Phospho-alpha-D-ribosyl)-5,6-dimethylbenzimidazole + H+ + Nicotinate in the cytosol. Nicotinate-nucleotide dimethylbenzimidazole phosphoribosyltransferase (EC 2.4.2.21), no gene assigned. MetaNetX MNXR3837.
- H+ + Nicotinate + alpha-D-Ribose 1-phosphate <=> Nicotinate D-ribonucleoside + phosphate in the cytosol. nucleotide phosphatase (EC 2.4.2.1), encoded by WOK_RS05265 or WOK_RS05260. MetaNetX MNXR3856.
- H2O + Nicotinate D-ribonucleotide => Nicotinate D-ribonucleoside + phosphate in the cytosol. Nicotinate D-Ribonucleotide Phosphohydrolase (EC 3.1.3.-, 3.1.3.5), encoded by WOK_RS04870. Rhea 30938; KEGG R03346; MetaNetX MNXR102027.